Phosphatidylglycerophosphatase and protein-tyrosine phosphatase 1 (gene PTPMT1, UniProt Q8WUK0, HMDBP07398, locus 11p11.2); also called PTEN-like phosphatase, Phosphoinositide lipid phosphatase, Protein-tyrosine phosphatase mitochondrial 1 (part 52 of 79)

Organism: Homo sapiens

Pathways:
Cardiolipin Biosynthesis CL(i-12:0/i-24:0/a-13:0/i-21:0) (SMP54649); Cardiolipin Biosynthesis CL(i-12:0/i-24:0/a-13:0/i-22:0) (SMP54650); Cardiolipin Biosynthesis CL(i-12:0/i-24:0/a-13:0/i-24:0) (SMP54651); Cardiolipin Biosynthesis CL(i-12:0/i-24:0/a-15:0/18:2(9Z,11Z)) (SMP54652); Cardiolipin Biosynthesis CL(i-12:0/i-24:0/a-15:0/a-13:0) (SMP54653); Cardiolipin Biosynthesis CL(i-12:0/i-24:0/a-15:0/a-15:0) (SMP54654); Cardiolipin Biosynthesis CL(i-12:0/i-24:0/a-15:0/a-17:0) (SMP54655); Cardiolipin Biosynthesis CL(i-12:0/i-24:0/a-15:0/a-21:0) (SMP54656); Cardiolipin Biosynthesis CL(i-12:0/i-24:0/a-15:0/a-25:0) (SMP54657); Cardiolipin Biosynthesis CL(i-12:0/i-24:0/a-15:0/i-12:0) (SMP54658); Cardiolipin Biosynthesis CL(i-12:0/i-24:0/a-15:0/i-13:0) (SMP54659); Cardiolipin Biosynthesis CL(i-12:0/i-24:0/a-15:0/i-14:0) (SMP54660); Cardiolipin Biosynthesis CL(i-12:0/i-24:0/a-15:0/i-15:0) (SMP54661); Cardiolipin Biosynthesis CL(i-12:0/i-24:0/a-15:0/i-16:0) (SMP54662); Cardiolipin Biosynthesis CL(i-12:0/i-24:0/a-15:0/i-17:0) (SMP54663); Cardiolipin Biosynthesis CL(i-12:0/i-24:0/a-15:0/i-18:0) (SMP54664); Cardiolipin Biosynthesis CL(i-12:0/i-24:0/a-15:0/i-19:0) (SMP54665); Cardiolipin Biosynthesis CL(i-12:0/i-24:0/a-15:0/i-20:0) (SMP54666); Cardiolipin Biosynthesis CL(i-12:0/i-24:0/a-15:0/i-21:0) (SMP54667); Cardiolipin Biosynthesis CL(i-12:0/i-24:0/a-15:0/i-24:0) (SMP54668); Cardiolipin Biosynthesis CL(i-12:0/i-24:0/a-17:0/18:2(9Z,11Z)) (SMP54669); Cardiolipin Biosynthesis CL(i-12:0/i-24:0/a-17:0/a-13:0) (SMP54670); Cardiolipin Biosynthesis CL(i-12:0/i-24:0/a-17:0/a-15:0) (SMP54671); Cardiolipin Biosynthesis CL(i-12:0/i-24:0/a-17:0/a-17:0) (SMP54672); Cardiolipin Biosynthesis CL(i-12:0/i-24:0/a-17:0/a-21:0) (SMP54673); Cardiolipin Biosynthesis CL(i-12:0/i-24:0/a-17:0/a-25:0) (SMP54674); Cardiolipin Biosynthesis CL(i-12:0/i-24:0/a-17:0/i-12:0) (SMP54675); Cardiolipin Biosynthesis CL(i-12:0/i-24:0/a-17:0/i-13:0) (SMP54676); Cardiolipin Biosynthesis CL(i-12:0/i-24:0/a-17:0/i-14:0) (SMP54677); Cardiolipin Biosynthesis CL(i-12:0/i-24:0/a-17:0/i-15:0) (SMP54678); Cardiolipin Biosynthesis CL(i-12:0/i-24:0/a-17:0/i-16:0) (SMP54679); Cardiolipin Biosynthesis CL(i-12:0/i-24:0/a-17:0/i-17:0) (SMP54680); Cardiolipin Biosynthesis CL(i-12:0/i-24:0/a-17:0/i-18:0) (SMP54681); Cardiolipin Biosynthesis CL(i-12:0/i-24:0/a-17:0/i-19:0) (SMP54682); Cardiolipin Biosynthesis CL(i-12:0/i-24:0/a-17:0/i-20:0) (SMP54683); Cardiolipin Biosynthesis CL(i-12:0/i-24:0/a-17:0/i-21:0) (SMP54684); Cardiolipin Biosynthesis CL(i-12:0/i-24:0/a-17:0/i-22:0) (SMP54685); Cardiolipin Biosynthesis CL(i-12:0/i-24:0/a-17:0/i-24:0) (SMP54686); Cardiolipin Biosynthesis CL(i-12:0/i-24:0/a-21:0/18:2(9Z,11Z)) (SMP54687); Cardiolipin Biosynthesis CL(i-12:0/i-24:0/a-21:0/a-13:0) (SMP54688); Cardiolipin Biosynthesis CL(i-12:0/i-24:0/a-21:0/a-15:0) (SMP54689); Cardiolipin Biosynthesis CL(i-12:0/i-24:0/a-21:0/a-17:0) (SMP54690); Cardiolipin Biosynthesis CL(i-12:0/i-24:0/a-21:0/a-21:0) (SMP54691); Cardiolipin Biosynthesis CL(i-12:0/i-24:0/a-21:0/a-25:0) (SMP54692); Cardiolipin Biosynthesis CL(i-12:0/i-24:0/a-21:0/i-12:0) (SMP54693); Cardiolipin Biosynthesis CL(i-12:0/i-24:0/a-21:0/i-13:0) (SMP54694); Cardiolipin Biosynthesis CL(i-12:0/i-24:0/a-21:0/i-14:0) (SMP54695); Cardiolipin Biosynthesis CL(i-12:0/i-24:0/a-21:0/i-15:0) (SMP54696); Cardiolipin Biosynthesis CL(i-12:0/i-24:0/a-21:0/i-16:0) (SMP54697); Cardiolipin Biosynthesis CL(i-12:0/i-24:0/a-21:0/i-17:0) (SMP54698); Cardiolipin Biosynthesis CL(i-12:0/i-24:0/a-21:0/i-18:0) (SMP54699); Cardiolipin Biosynthesis CL(i-12:0/i-24:0/a-21:0/i-19:0) (SMP54700); Cardiolipin Biosynthesis CL(i-12:0/i-24:0/a-21:0/i-20:0) (SMP54701); Cardiolipin Biosynthesis CL(i-12:0/i-24:0/a-21:0/i-21:0) (SMP54702); Cardiolipin Biosynthesis CL(i-12:0/i-24:0/a-21:0/i-22:0) (SMP54703); Cardiolipin Biosynthesis CL(i-12:0/i-24:0/a-21:0/i-24:0) (SMP54704); Cardiolipin Biosynthesis CL(i-12:0/i-24:0/a-25:0/18:2(9Z,11Z)) (SMP54705); Cardiolipin Biosynthesis CL(i-12:0/i-24:0/a-25:0/a-13:0) (SMP54706); Cardiolipin Biosynthesis CL(i-12:0/i-24:0/a-25:0/a-15:0) (SMP54707); Cardiolipin Biosynthesis CL(i-12:0/i-24:0/a-25:0/a-17:0) (SMP54708); Cardiolipin Biosynthesis CL(i-12:0/i-24:0/a-25:0/a-25:0) (SMP54709); Cardiolipin Biosynthesis CL(i-12:0/i-24:0/a-25:0/i-12:0) (SMP54710); Cardiolipin Biosynthesis CL(i-12:0/i-24:0/a-25:0/i-13:0) (SMP54711); Cardiolipin Biosynthesis CL(i-12:0/i-24:0/a-25:0/i-14:0) (SMP54712); Cardiolipin Biosynthesis CL(i-12:0/i-24:0/a-25:0/i-15:0) (SMP54713); Cardiolipin Biosynthesis CL(i-12:0/i-24:0/a-25:0/i-16:0) (SMP54714); Cardiolipin Biosynthesis CL(i-12:0/i-24:0/a-25:0/i-17:0) (SMP54715); Cardiolipin Biosynthesis CL(i-12:0/i-24:0/a-25:0/i-18:0) (SMP54716); Cardiolipin Biosynthesis CL(i-12:0/i-24:0/a-25:0/i-19:0) (SMP54717); Cardiolipin Biosynthesis CL(i-12:0/i-24:0/a-25:0/i-20:0) (SMP54718); Cardiolipin Biosynthesis CL(i-12:0/i-24:0/a-25:0/i-21:0) (SMP54719); Cardiolipin Biosynthesis CL(i-12:0/i-24:0/a-25:0/i-22:0) (SMP54720); Cardiolipin Biosynthesis CL(i-12:0/i-24:0/a-25:0/i-24:0) (SMP54721); Cardiolipin Biosynthesis CL(i-12:0/i-24:0/i-12:0/18:2(9Z,11Z)) (SMP54722); Cardiolipin Biosynthesis CL(i-12:0/i-24:0/i-12:0/a-13:0) (SMP54723); Cardiolipin Biosynthesis CL(i-12:0/i-24:0/i-12:0/a-15:0) (SMP54724); Cardiolipin Biosynthesis CL(i-12:0/i-24:0/i-12:0/a-17:0) (SMP54725); Cardiolipin Biosynthesis CL(i-12:0/i-24:0/i-12:0/a-21:0) (SMP54726); Cardiolipin Biosynthesis CL(i-12:0/i-24:0/i-12:0/a-25:0) (SMP54727); Cardiolipin Biosynthesis CL(i-12:0/i-24:0/i-12:0/i-12:0) (SMP54728); Cardiolipin Biosynthesis CL(i-12:0/i-24:0/i-12:0/i-13:0) (SMP54729); Cardiolipin Biosynthesis CL(i-12:0/i-24:0/i-12:0/i-14:0) (SMP54730); Cardiolipin Biosynthesis CL(i-12:0/i-24:0/i-12:0/i-15:0) (SMP54731); Cardiolipin Biosynthesis CL(i-12:0/i-24:0/i-12:0/i-16:0) (SMP54732); Cardiolipin Biosynthesis CL(i-12:0/i-24:0/i-12:0/i-17:0) (SMP54733); Cardiolipin Biosynthesis CL(i-12:0/i-24:0/i-12:0/i-18:0) (SMP54734); Cardiolipin Biosynthesis CL(i-12:0/i-24:0/i-12:0/i-19:0) (SMP54735); Cardiolipin Biosynthesis CL(i-12:0/i-24:0/i-12:0/i-20:0) (SMP54736); Cardiolipin Biosynthesis CL(i-12:0/i-24:0/i-12:0/i-21:0) (SMP54737); Cardiolipin Biosynthesis CL(i-12:0/i-24:0/i-12:0/i-22:0) (SMP54738); Cardiolipin Biosynthesis CL(i-12:0/i-24:0/i-12:0/i-24:0) (SMP54739); Cardiolipin Biosynthesis CL(i-12:0/i-24:0/i-13:0/18:2(9Z,11Z)) (SMP54740); Cardiolipin Biosynthesis CL(i-12:0/i-24:0/i-13:0/a-13:0) (SMP54741); Cardiolipin Biosynthesis CL(i-12:0/i-24:0/i-13:0/a-15:0) (SMP54742); Cardiolipin Biosynthesis CL(i-12:0/i-24:0/i-13:0/a-17:0) (SMP54743); Cardiolipin Biosynthesis CL(i-12:0/i-24:0/i-13:0/a-21:0) (SMP54744); Cardiolipin Biosynthesis CL(i-12:0/i-24:0/i-13:0/a-25:0) (SMP54745); Cardiolipin Biosynthesis CL(i-12:0/i-24:0/i-13:0/i-12:0) (SMP54746); Cardiolipin Biosynthesis CL(i-12:0/i-24:0/i-13:0/i-13:0) (SMP54747); Cardiolipin Biosynthesis CL(i-12:0/i-24:0/i-13:0/i-14:0) (SMP54748); Cardiolipin Biosynthesis CL(i-12:0/i-24:0/i-13:0/i-15:0) (SMP54749); Cardiolipin Biosynthesis CL(i-12:0/i-24:0/i-13:0/i-16:0) (SMP54750); Cardiolipin Biosynthesis CL(i-12:0/i-24:0/i-13:0/i-17:0) (SMP54751); Cardiolipin Biosynthesis CL(i-12:0/i-24:0/i-13:0/i-18:0) (SMP54752); Cardiolipin Biosynthesis CL(i-12:0/i-24:0/i-13:0/i-19:0) (SMP54753); Cardiolipin Biosynthesis CL(i-12:0/i-24:0/i-13:0/i-20:0) (SMP54754); Cardiolipin Biosynthesis CL(i-12:0/i-24:0/i-13:0/i-21:0) (SMP54755); Cardiolipin Biosynthesis CL(i-12:0/i-24:0/i-13:0/i-22:0) (SMP54756); Cardiolipin Biosynthesis CL(i-12:0/i-24:0/i-13:0/i-24:0) (SMP54757); Cardiolipin Biosynthesis CL(i-12:0/i-24:0/i-14:0/18:2(9Z,11Z)) (SMP54758); Cardiolipin Biosynthesis CL(i-12:0/i-24:0/i-14:0/a-13:0) (SMP54759); Cardiolipin Biosynthesis CL(i-12:0/i-24:0/i-14:0/a-15:0) (SMP54760); Cardiolipin Biosynthesis CL(i-12:0/i-24:0/i-14:0/a-17:0) (SMP54761); Cardiolipin Biosynthesis CL(i-12:0/i-24:0/i-14:0/a-21:0) (SMP54762); Cardiolipin Biosynthesis CL(i-12:0/i-24:0/i-14:0/a-25:0) (SMP54763); Cardiolipin Biosynthesis CL(i-12:0/i-24:0/i-14:0/i-12:0) (SMP54764); Cardiolipin Biosynthesis CL(i-12:0/i-24:0/i-14:0/i-13:0) (SMP54765); Cardiolipin Biosynthesis CL(i-12:0/i-24:0/i-14:0/i-14:0) (SMP54766); Cardiolipin Biosynthesis CL(i-12:0/i-24:0/i-14:0/i-15:0) (SMP54767); Cardiolipin Biosynthesis CL(i-12:0/i-24:0/i-14:0/i-16:0) (SMP54768); Cardiolipin Biosynthesis CL(i-12:0/i-24:0/i-14:0/i-17:0) (SMP54769); Cardiolipin Biosynthesis CL(i-12:0/i-24:0/i-14:0/i-18:0) (SMP54770); Cardiolipin Biosynthesis CL(i-12:0/i-24:0/i-14:0/i-19:0) (SMP54771); Cardiolipin Biosynthesis CL(i-12:0/i-24:0/i-14:0/i-20:0) (SMP54772); Cardiolipin Biosynthesis CL(i-12:0/i-24:0/i-14:0/i-21:0) (SMP54773); Cardiolipin Biosynthesis CL(i-12:0/i-24:0/i-14:0/i-22:0) (SMP54774); Cardiolipin Biosynthesis CL(i-12:0/i-24:0/i-14:0/i-24:0) (SMP54775); Cardiolipin Biosynthesis CL(i-12:0/i-24:0/i-15:0/18:2(9Z,11Z)) (SMP54776); Cardiolipin Biosynthesis CL(i-12:0/i-24:0/i-15:0/a-13:0) (SMP54777); Cardiolipin Biosynthesis CL(i-12:0/i-24:0/i-15:0/a-15:0) (SMP54778); Cardiolipin Biosynthesis CL(i-12:0/i-24:0/i-15:0/a-17:0) (SMP54779); Cardiolipin Biosynthesis CL(i-12:0/i-24:0/i-15:0/a-21:0) (SMP54780); Cardiolipin Biosynthesis CL(i-12:0/i-24:0/i-15:0/a-25:0) (SMP54781); Cardiolipin Biosynthesis CL(i-12:0/i-24:0/i-15:0/i-12:0) (SMP54782); Cardiolipin Biosynthesis CL(i-12:0/i-24:0/i-15:0/i-13:0) (SMP54783); Cardiolipin Biosynthesis CL(i-12:0/i-24:0/i-15:0/i-14:0) (SMP54784); Cardiolipin Biosynthesis CL(i-12:0/i-24:0/i-15:0/i-15:0) (SMP54785); Cardiolipin Biosynthesis CL(i-12:0/i-24:0/i-15:0/i-16:0) (SMP54786); Cardiolipin Biosynthesis CL(i-12:0/i-24:0/i-15:0/i-17:0) (SMP54787); Cardiolipin Biosynthesis CL(i-12:0/i-24:0/i-15:0/i-18:0) (SMP54788); Cardiolipin Biosynthesis CL(i-12:0/i-24:0/i-15:0/i-19:0) (SMP54789); Cardiolipin Biosynthesis CL(i-12:0/i-24:0/i-15:0/i-20:0) (SMP54790); Cardiolipin Biosynthesis CL(i-12:0/i-24:0/i-15:0/i-21:0) (SMP54791); Cardiolipin Biosynthesis CL(i-12:0/i-24:0/i-15:0/i-22:0) (SMP54792); Cardiolipin Biosynthesis CL(i-12:0/i-24:0/i-15:0/i-24:0) (SMP54793); Cardiolipin Biosynthesis CL(i-12:0/i-24:0/i-16:0/18:2(9Z,11Z)) (SMP54794); Cardiolipin Biosynthesis CL(i-12:0/i-24:0/i-16:0/a-13:0) (SMP54795); Cardiolipin Biosynthesis CL(i-12:0/i-24:0/i-16:0/a-15:0) (SMP54796); Cardiolipin Biosynthesis CL(i-12:0/i-24:0/i-16:0/a-17:0) (SMP54797); Cardiolipin Biosynthesis CL(i-12:0/i-24:0/i-16:0/a-21:0) (SMP54798); Cardiolipin Biosynthesis CL(i-12:0/i-24:0/i-16:0/a-25:0) (SMP54799); Cardiolipin Biosynthesis CL(i-12:0/i-24:0/i-16:0/i-12:0) (SMP54800); Cardiolipin Biosynthesis CL(i-12:0/i-24:0/i-16:0/i-13:0) (SMP54801); Cardiolipin Biosynthesis CL(i-12:0/i-24:0/i-16:0/i-14:0) (SMP54802); Cardiolipin Biosynthesis CL(i-12:0/i-24:0/i-16:0/i-15:0) (SMP54803); Cardiolipin Biosynthesis CL(i-12:0/i-24:0/i-16:0/i-16:0) (SMP54804); Cardiolipin Biosynthesis CL(i-12:0/i-24:0/i-16:0/i-17:0) (SMP54805); Cardiolipin Biosynthesis CL(i-12:0/i-24:0/i-16:0/i-18:0) (SMP54806); Cardiolipin Biosynthesis CL(i-12:0/i-24:0/i-16:0/i-19:0) (SMP54807); Cardiolipin Biosynthesis CL(i-12:0/i-24:0/i-16:0/i-20:0) (SMP54808); Cardiolipin Biosynthesis CL(i-12:0/i-24:0/i-16:0/i-21:0) (SMP54809); Cardiolipin Biosynthesis CL(i-12:0/i-24:0/i-16:0/i-22:0) (SMP54810); Cardiolipin Biosynthesis CL(i-12:0/i-24:0/i-16:0/i-24:0) (SMP54811); Cardiolipin Biosynthesis CL(i-12:0/i-24:0/i-17:0/18:2(9Z,11Z)) (SMP54812); Cardiolipin Biosynthesis CL(i-12:0/i-24:0/i-17:0/a-13:0) (SMP54813); Cardiolipin Biosynthesis CL(i-12:0/i-24:0/i-17:0/a-15:0) (SMP54814); Cardiolipin Biosynthesis CL(i-12:0/i-24:0/i-17:0/a-17:0) (SMP54815); Cardiolipin Biosynthesis CL(i-12:0/i-24:0/i-17:0/a-21:0) (SMP54816); Cardiolipin Biosynthesis CL(i-12:0/i-24:0/i-17:0/a-25:0) (SMP54817); Cardiolipin Biosynthesis CL(i-12:0/i-24:0/i-17:0/i-12:0) (SMP54818); Cardiolipin Biosynthesis CL(i-12:0/i-24:0/i-17:0/i-13:0) (SMP54819); Cardiolipin Biosynthesis CL(i-12:0/i-24:0/i-17:0/i-14:0) (SMP54820); Cardiolipin Biosynthesis CL(i-12:0/i-24:0/i-17:0/i-15:0) (SMP54821); Cardiolipin Biosynthesis CL(i-12:0/i-24:0/i-17:0/i-16:0) (SMP54822); Cardiolipin Biosynthesis CL(i-12:0/i-24:0/i-17:0/i-17:0) (SMP54823); Cardiolipin Biosynthesis CL(i-12:0/i-24:0/i-17:0/i-18:0) (SMP54824); Cardiolipin Biosynthesis CL(i-12:0/i-24:0/i-17:0/i-19:0) (SMP54825); Cardiolipin Biosynthesis CL(i-12:0/i-24:0/i-17:0/i-20:0) (SMP54826); Cardiolipin Biosynthesis CL(i-12:0/i-24:0/i-17:0/i-21:0) (SMP54827); Cardiolipin Biosynthesis CL(i-12:0/i-24:0/i-17:0/i-22:0) (SMP54828); Cardiolipin Biosynthesis CL(i-12:0/i-24:0/i-17:0/i-24:0) (SMP54829); Cardiolipin Biosynthesis CL(i-12:0/i-24:0/i-18:0/18:2(9Z,11Z)) (SMP54830); Cardiolipin Biosynthesis CL(i-12:0/i-24:0/i-18:0/a-13:0) (SMP54831); Cardiolipin Biosynthesis CL(i-12:0/i-24:0/i-18:0/a-15:0) (SMP54832); Cardiolipin Biosynthesis CL(i-12:0/i-24:0/i-18:0/a-17:0) (SMP54833); Cardiolipin Biosynthesis CL(i-12:0/i-24:0/i-18:0/a-21:0) (SMP54834); Cardiolipin Biosynthesis CL(i-12:0/i-24:0/i-18:0/a-25:0) (SMP54835); Cardiolipin Biosynthesis CL(i-12:0/i-24:0/i-18:0/i-12:0) (SMP54836); Cardiolipin Biosynthesis CL(i-12:0/i-24:0/i-18:0/i-13:0) (SMP54837); Cardiolipin Biosynthesis CL(i-12:0/i-24:0/i-18:0/i-14:0) (SMP54838); Cardiolipin Biosynthesis CL(i-12:0/i-24:0/i-18:0/i-15:0) (SMP54839); Cardiolipin Biosynthesis CL(i-12:0/i-24:0/i-18:0/i-16:0) (SMP54840); Cardiolipin Biosynthesis CL(i-12:0/i-24:0/i-18:0/i-17:0) (SMP54841); Cardiolipin Biosynthesis CL(i-12:0/i-24:0/i-18:0/i-18:0) (SMP54842); Cardiolipin Biosynthesis CL(i-12:0/i-24:0/i-18:0/i-19:0) (SMP54843); Cardiolipin Biosynthesis CL(i-12:0/i-24:0/i-18:0/i-20:0) (SMP54844); Cardiolipin Biosynthesis CL(i-12:0/i-24:0/i-18:0/i-21:0) (SMP54845); Cardiolipin Biosynthesis CL(i-12:0/i-24:0/i-18:0/i-22:0) (SMP54846); Cardiolipin Biosynthesis CL(i-12:0/i-24:0/i-18:0/i-24:0) (SMP54847); Cardiolipin Biosynthesis CL(i-12:0/i-24:0/i-19:0/18:2(9Z,11Z)) (SMP54848); Cardiolipin Biosynthesis CL(i-12:0/i-24:0/i-19:0/a-13:0) (SMP54849); Cardiolipin Biosynthesis CL(i-12:0/i-24:0/i-19:0/a-15:0) (SMP54850); Cardiolipin Biosynthesis CL(i-12:0/i-24:0/i-19:0/a-17:0) (SMP54851); Cardiolipin Biosynthesis CL(i-12:0/i-24:0/i-19:0/a-21:0) (SMP54852); Cardiolipin Biosynthesis CL(i-12:0/i-24:0/i-19:0/a-25:0) (SMP54853); Cardiolipin Biosynthesis CL(i-12:0/i-24:0/i-19:0/i-12:0) (SMP54854); Cardiolipin Biosynthesis CL(i-12:0/i-24:0/i-19:0/i-13:0) (SMP54855); Cardiolipin Biosynthesis CL(i-12:0/i-24:0/i-19:0/i-14:0) (SMP54856); Cardiolipin Biosynthesis CL(i-12:0/i-24:0/i-19:0/i-15:0) (SMP54857); Cardiolipin Biosynthesis CL(i-12:0/i-24:0/i-19:0/i-16:0) (SMP54858); Cardiolipin Biosynthesis CL(i-12:0/i-24:0/i-19:0/i-17:0) (SMP54859); Cardiolipin Biosynthesis CL(i-12:0/i-24:0/i-19:0/i-18:0) (SMP54860); Cardiolipin Biosynthesis CL(i-12:0/i-24:0/i-19:0/i-19:0) (SMP54861); Cardiolipin Biosynthesis CL(i-12:0/i-24:0/i-19:0/i-20:0) (SMP54862); Cardiolipin Biosynthesis CL(i-12:0/i-24:0/i-19:0/i-21:0) (SMP54863); Cardiolipin Biosynthesis CL(i-12:0/i-24:0/i-19:0/i-22:0) (SMP54864); Cardiolipin Biosynthesis CL(i-12:0/i-24:0/i-19:0/i-24:0) (SMP54865); Cardiolipin Biosynthesis CL(i-12:0/i-24:0/i-20:0/18:2(9Z,11Z)) (SMP54866); Cardiolipin Biosynthesis CL(i-12:0/i-24:0/i-20:0/a-13:0) (SMP54867); Cardiolipin Biosynthesis CL(i-12:0/i-24:0/i-20:0/a-15:0) (SMP54868); Cardiolipin Biosynthesis CL(i-12:0/i-24:0/i-20:0/a-17:0) (SMP54869); Cardiolipin Biosynthesis CL(i-12:0/i-24:0/i-20:0/a-21:0) (SMP54870); Cardiolipin Biosynthesis CL(i-12:0/i-24:0/i-20:0/a-25:0) (SMP54871); Cardiolipin Biosynthesis CL(i-12:0/i-24:0/i-20:0/i-12:0) (SMP54872); Cardiolipin Biosynthesis CL(i-12:0/i-24:0/i-20:0/i-13:0) (SMP54873); Cardiolipin Biosynthesis CL(i-12:0/i-24:0/i-20:0/i-14:0) (SMP54874); Cardiolipin Biosynthesis CL(i-12:0/i-24:0/i-20:0/i-15:0) (SMP54875); Cardiolipin Biosynthesis CL(i-12:0/i-24:0/i-20:0/i-16:0) (SMP54876); Cardiolipin Biosynthesis CL(i-12:0/i-24:0/i-20:0/i-17:0) (SMP54877); Cardiolipin Biosynthesis CL(i-12:0/i-24:0/i-20:0/i-18:0) (SMP54878); Cardiolipin Biosynthesis CL(i-12:0/i-24:0/i-20:0/i-19:0) (SMP54879); Cardiolipin Biosynthesis CL(i-12:0/i-24:0/i-20:0/i-20:0) (SMP54880); Cardiolipin Biosynthesis CL(i-12:0/i-24:0/i-20:0/i-21:0) (SMP54881); Cardiolipin Biosynthesis CL(i-12:0/i-24:0/i-20:0/i-22:0) (SMP54882); Cardiolipin Biosynthesis CL(i-12:0/i-24:0/i-20:0/i-24:0) (SMP54883); Cardiolipin Biosynthesis CL(i-12:0/i-24:0/i-21:0/18:2(9Z,11Z)) (SMP54884); Cardiolipin Biosynthesis CL(i-12:0/i-24:0/i-21:0/a-13:0) (SMP54885); Cardiolipin Biosynthesis CL(i-12:0/i-24:0/i-21:0/a-15:0) (SMP54886); Cardiolipin Biosynthesis CL(i-12:0/i-24:0/i-21:0/a-17:0) (SMP54887); Cardiolipin Biosynthesis CL(i-12:0/i-24:0/i-21:0/a-21:0) (SMP54888); Cardiolipin Biosynthesis CL(i-12:0/i-24:0/i-21:0/a-25:0) (SMP54889); Cardiolipin Biosynthesis CL(i-12:0/i-24:0/i-21:0/i-12:0) (SMP54890); Cardiolipin Biosynthesis CL(i-12:0/i-24:0/i-21:0/i-13:0) (SMP54891); Cardiolipin Biosynthesis CL(i-12:0/i-24:0/i-21:0/i-14:0) (SMP54892); Cardiolipin Biosynthesis CL(i-12:0/i-24:0/i-21:0/i-15:0) (SMP54893); Cardiolipin Biosynthesis CL(i-12:0/i-24:0/i-21:0/i-16:0) (SMP54894); Cardiolipin Biosynthesis CL(i-12:0/i-24:0/i-21:0/i-17:0) (SMP54895); Cardiolipin Biosynthesis CL(i-12:0/i-24:0/i-21:0/i-18:0) (SMP54896); Cardiolipin Biosynthesis CL(i-12:0/i-24:0/i-21:0/i-19:0) (SMP54897); Cardiolipin Biosynthesis CL(i-12:0/i-24:0/i-21:0/i-20:0) (SMP54898); Cardiolipin Biosynthesis CL(i-12:0/i-24:0/i-21:0/i-21:0) (SMP54899); Cardiolipin Biosynthesis CL(i-12:0/i-24:0/i-21:0/i-22:0) (SMP54900); Cardiolipin Biosynthesis CL(i-12:0/i-24:0/i-21:0/i-24:0) (SMP54901); Cardiolipin Biosynthesis CL(i-12:0/i-24:0/i-22:0/18:2(9Z,11Z)) (SMP54902); Cardiolipin Biosynthesis CL(i-12:0/i-24:0/i-22:0/a-13:0) (SMP54903); Cardiolipin Biosynthesis CL(i-12:0/i-24:0/i-22:0/a-15:0) (SMP54904); Cardiolipin Biosynthesis CL(i-12:0/i-24:0/i-22:0/a-17:0) (SMP54905); Cardiolipin Biosynthesis CL(i-12:0/i-24:0/i-22:0/a-21:0) (SMP54906); Cardiolipin Biosynthesis CL(i-12:0/i-24:0/i-22:0/a-25:0) (SMP54907); Cardiolipin Biosynthesis CL(i-12:0/i-24:0/i-22:0/i-12:0) (SMP54908); Cardiolipin Biosynthesis CL(i-12:0/i-24:0/i-22:0/i-13:0) (SMP54909); Cardiolipin Biosynthesis CL(i-12:0/i-24:0/i-22:0/i-14:0) (SMP54910); Cardiolipin Biosynthesis CL(i-12:0/i-24:0/i-22:0/i-15:0) (SMP54911); Cardiolipin Biosynthesis CL(i-12:0/i-24:0/i-22:0/i-16:0) (SMP54912); Cardiolipin Biosynthesis CL(i-12:0/i-24:0/i-22:0/i-17:0) (SMP54913); Cardiolipin Biosynthesis CL(i-12:0/i-24:0/i-22:0/i-18:0) (SMP54914); Cardiolipin Biosynthesis CL(i-12:0/i-24:0/i-22:0/i-19:0) (SMP54915); Cardiolipin Biosynthesis CL(i-12:0/i-24:0/i-22:0/i-20:0) (SMP54916); Cardiolipin Biosynthesis CL(i-12:0/i-24:0/i-22:0/i-21:0) (SMP54917); Cardiolipin Biosynthesis CL(i-12:0/i-24:0/i-22:0/i-22:0) (SMP54918); Cardiolipin Biosynthesis CL(i-12:0/i-24:0/i-22:0/i-24:0) (SMP54919); Cardiolipin Biosynthesis CL(i-12:0/i-24:0/i-24:0/18:2(9Z,11Z)) (SMP54920); Cardiolipin Biosynthesis CL(i-12:0/i-24:0/i-24:0/a-13:0) (SMP54921); Cardiolipin Biosynthesis CL(i-12:0/i-24:0/i-24:0/a-15:0) (SMP54922); Cardiolipin Biosynthesis CL(i-12:0/i-24:0/i-24:0/a-17:0) (SMP54923); Cardiolipin Biosynthesis CL(i-12:0/i-24:0/i-24:0/a-21:0) (SMP54924); Cardiolipin Biosynthesis CL(i-12:0/i-24:0/i-24:0/a-25:0) (SMP54925); Cardiolipin Biosynthesis CL(i-12:0/i-24:0/i-24:0/i-12:0) (SMP54926); Cardiolipin Biosynthesis CL(i-12:0/i-24:0/i-24:0/i-13:0) (SMP54927); Cardiolipin Biosynthesis CL(i-12:0/i-24:0/i-24:0/i-14:0) (SMP54928); Cardiolipin Biosynthesis CL(i-12:0/i-24:0/i-24:0/i-15:0) (SMP54929); Cardiolipin Biosynthesis CL(i-12:0/i-24:0/i-24:0/i-16:0) (SMP54930); Cardiolipin Biosynthesis CL(i-12:0/i-24:0/i-24:0/i-17:0) (SMP54931); Cardiolipin Biosynthesis CL(i-12:0/i-24:0/i-24:0/i-18:0) (SMP54932); Cardiolipin Biosynthesis CL(i-12:0/i-24:0/i-24:0/i-19:0) (SMP54933); Cardiolipin Biosynthesis CL(i-12:0/i-24:0/i-24:0/i-20:0) (SMP54934); Cardiolipin Biosynthesis CL(i-12:0/i-24:0/i-24:0/i-21:0) (SMP54935); Cardiolipin Biosynthesis CL(i-12:0/i-24:0/i-24:0/i-22:0) (SMP54936); Cardiolipin Biosynthesis CL(i-12:0/i-24:0/i-24:0/i-24:0) (SMP54937); Cardiolipin Biosynthesis CL(i-13:0/18:2(9Z,11Z)/18:2(9Z,11Z)/18:2(9Z,11Z)) (SMP54938); Cardiolipin Biosynthesis CL(i-13:0/18:2(9Z,11Z)/18:2(9Z,11Z)/a-13:0) (SMP54939); Cardiolipin Biosynthesis CL(i-13:0/18:2(9Z,11Z)/18:2(9Z,11Z)/a-15:0) (SMP54940); Cardiolipin Biosynthesis CL(i-13:0/18:2(9Z,11Z)/18:2(9Z,11Z)/a-17:0) (SMP54941); Cardiolipin Biosynthesis CL(i-13:0/18:2(9Z,11Z)/18:2(9Z,11Z)/a-21:0) (SMP54942); Cardiolipin Biosynthesis CL(i-13:0/18:2(9Z,11Z)/18:2(9Z,11Z)/a-25:0) (SMP54943); Cardiolipin Biosynthesis CL(i-13:0/18:2(9Z,11Z)/18:2(9Z,11Z)/i-12:0) (SMP54944); Cardiolipin Biosynthesis CL(i-13:0/18:2(9Z,11Z)/18:2(9Z,11Z)/i-13:0) (SMP54945); Cardiolipin Biosynthesis CL(i-13:0/18:2(9Z,11Z)/18:2(9Z,11Z)/i-14:0) (SMP54946); Cardiolipin Biosynthesis CL(i-13:0/18:2(9Z,11Z)/18:2(9Z,11Z)/i-15:0) (SMP54947); Cardiolipin Biosynthesis CL(i-13:0/18:2(9Z,11Z)/18:2(9Z,11Z)/i-16:0) (SMP54948); Cardiolipin Biosynthesis CL(i-13:0/18:2(9Z,11Z)/18:2(9Z,11Z)/i-17:0) (SMP54949); Cardiolipin Biosynthesis CL(i-13:0/18:2(9Z,11Z)/18:2(9Z,11Z)/i-18:0) (SMP54950); Cardiolipin Biosynthesis CL(i-13:0/18:2(9Z,11Z)/18:2(9Z,11Z)/i-19:0) (SMP54951); Cardiolipin Biosynthesis CL(i-13:0/18:2(9Z,11Z)/18:2(9Z,11Z)/i-20:0) (SMP54952); Cardiolipin Biosynthesis CL(i-13:0/18:2(9Z,11Z)/18:2(9Z,11Z)/i-21:0) (SMP54953); Cardiolipin Biosynthesis CL(i-13:0/18:2(9Z,11Z)/18:2(9Z,11Z)/i-22:0) (SMP54954); Cardiolipin Biosynthesis CL(i-13:0/18:2(9Z,11Z)/18:2(9Z,11Z)/i-24:0) (SMP54955); Cardiolipin Biosynthesis CL(i-13:0/18:2(9Z,11Z)/a-13:0/18:2(9Z,11Z)) (SMP54956); Cardiolipin Biosynthesis CL(i-13:0/18:2(9Z,11Z)/a-13:0/a-13:0) (SMP54957); Cardiolipin Biosynthesis CL(i-13:0/18:2(9Z,11Z)/a-13:0/a-15:0) (SMP54958); Cardiolipin Biosynthesis CL(i-13:0/18:2(9Z,11Z)/a-13:0/a-17:0) (SMP54959); Cardiolipin Biosynthesis CL(i-13:0/18:2(9Z,11Z)/a-13:0/a-21:0) (SMP54960); Cardiolipin Biosynthesis CL(i-13:0/18:2(9Z,11Z)/a-13:0/a-25:0) (SMP54961); Cardiolipin Biosynthesis CL(i-13:0/18:2(9Z,11Z)/a-13:0/i-12:0) (SMP54962); Cardiolipin Biosynthesis CL(i-13:0/18:2(9Z,11Z)/a-13:0/i-13:0) (SMP54963); Cardiolipin Biosynthesis CL(i-13:0/18:2(9Z,11Z)/a-13:0/i-14:0) (SMP54964); Cardiolipin Biosynthesis CL(i-13:0/18:2(9Z,11Z)/a-13:0/i-15:0) (SMP54965); Cardiolipin Biosynthesis CL(i-13:0/18:2(9Z,11Z)/a-13:0/i-16:0) (SMP54966); Cardiolipin Biosynthesis CL(i-13:0/18:2(9Z,11Z)/a-13:0/i-17:0) (SMP54967); Cardiolipin Biosynthesis CL(i-13:0/18:2(9Z,11Z)/a-13:0/i-18:0) (SMP54968)